2702.330 (emmamglass/Gardnerella_Pangenome): Selenocompound metabolism
Organism: Gardnerella vaginalis
6 reactions and 16 genes.
The model file names no subsystems; reactions are grouped by the subsystem or pathway that their identifiers have in BiGG, VMH, KEGG or MetaCyc, so a group may be only a fragment of its pathway.
Gene identifiers with a prefix, such as pmob:HG718_01310, appear to be sequence matches in KEGG and can belong to other species.

reaction | equation | compartment | EC | gene rule | PMID
rxn23129_c: ATP:selenate adenylyltransferase | Selenate + ATP <=> PPi + Adenylylselenate | cytosol | 2.7.7.4 | pmob:HG718_01310 or abq:ABAZ39_06030 or rpe:RPE_1761 or gak:X907_0578 or rpd:RPD_1153 or azt:TSH58p_03810 | -
rxn34306_c: CHLREDRAFT_179884 aminotransferase-like protein [SP:A8JGE3_CHLRE] | Selenocysteine + AH2 <=> L-Alanine + Selenide + A | cytosol | 4.4.1.16 | cuj:CUL131002_1183c or gvh:HMPREF9231_1026 or rvi:RVIR1_05940 | -
rxn32752_c: Hydrogen selenide:NADP+ oxidoreductase | Selenite + 3 NADPH + 4 H+ <=> 3 H2O + 3 NADP + Selenide | cytosol | 1.8.1.-, 1.8.1.9 | tvo:TVG1183005 or tsm:ASU32_13775 or gvg:HMPREF0421_20118 or cmr:Cycma_1744 | -
rxn16213_c: methaneselenol:NADP+ oxidoreductase | Methylselenic acid + 2 NADPH + 3 H+ <=> Methaneselenol + 2 H2O + 2 NADP | cytosol | 1.8.1.9 | tvo:TVG1183005 or tsm:ASU32_13775 or gvg:HMPREF0421_20118 or cmr:Cycma_1744 | -
rxn16206_c: 5-methyltetrahydropteroyltri-L-glutamate:L-selenohomocysteine Se-methyltransferase | Selenohomocysteine + 5-Methyltetrahydropteroyltri-L-glutamate <=> Selenomethionine + Tetrahydropteroyltri-L-glutamate | cytosol | 2.1.1.13, 2.1.1.14 | gvh:HMPREF9231_0819 or daa:AKL17_2636 | -
rxn06781_c: Selenomethionine:tRNAMet ligase (AMP-forming) | ATP + 2 H+ + Selenomethionine + tRNA(Met) <=> Selenomethionyl-tRNA(Met) + PPi + AMP | cytosol | 6.1.1.10 | gvg:HMPREF0421_20283 | -

Genes: pmob:HG718_01310, abq:ABAZ39_06030, rpe:RPE_1761, gak:X907_0578, rpd:RPD_1153, azt:TSH58p_03810, cuj:CUL131002_1183c, gvh:HMPREF9231_1026, rvi:RVIR1_05940, tvo:TVG1183005, tsm:ASU32_13775, gvg:HMPREF0421_20118, cmr:Cycma_1744, gvh:HMPREF9231_0819, daa:AKL17_2636, gvg:HMPREF0421_20283